263.91 (emmamglass/PATHGENN): Thiamine metabolism
Organism: Francisella tularensis
8 reactions and 5 genes.
The model file names no subsystems; reactions are grouped by the subsystem or pathway that their identifiers have in BiGG, VMH, KEGG or MetaCyc, so a group may be only a fragment of its pathway.
The model names genes by KEGG entries, such as afl:Aflv_1345. These are probably homologs, not this organism's own genes.

1. Hydroxyethylthiazole Kinase, EC 2.7.1.50
   4-Methyl-5--2-hydroxyethyl-thiazole + ATP <-> 4-Methyl-5--2-phosphoethyl-thiazole + ADP + H+  (cytosol)
   Genes: afl:Aflv_1345

2. 1-Deoxy-D-Xylulose-5-Phosphate Synthase, EC 2.2.1.7
   Pyruvate + H+ + Glyceraldehyde3-phosphate -> CO2 + 1-deoxy-D-xylulose5-phosphate  (cytosol)
   Genes: fto:X557_05575

3. ATP:4-amino-2-methyl-5-phosphomethylpyrimidine phosphotransferase, EC 2.7.4.7
   4-Amino-5-phosphomethyl-2-methylpyrimidine + ATP -> ADP + 4-Amino-2-methyl-5-diphosphomethylpyrimidine  (cytosol)

4. Thiamine-Phosphate Diphosphorylase, EC 2.5.1.3
   4-Amino-2-methyl-5-diphosphomethylpyrimidine + 2-(2-Carboxy-4-methylthiazol-5-yl)ethyl phosphate + 2 H+ -> CO2 + PPi + Thiamine phosphate  (cytosol)

5. Rxnqt-4191.D, EC 3.1.3.-, 3.1.3.100, 3.1.3.2
   Thiamine phosphate + H2O -> Phosphate + H+ + Thiamin  (cytosol)
   Genes: ftl:FTL_1580 or psuu:Psuf_007680

6. Thiamine Pyrophosphokinase, EC 2.7.6.2
   Thiamin + ATP <-> AMP + TPP + H+  (cytosol)
   Genes: fto:X557_07625

7. Thiamin Diphosphate Phosphohydrolase, EC 3.6.1.15
   H2O + TPP <-> Phosphate + H+ + Thiamine phosphate  (cytosol)
   Genes: ftl:FTL_1580 or psuu:Psuf_007680

8. rxn40448_c
   2-carboxylate-4-methyl-5-beta-(ethyl adenosine 5-diphosphate) thiazole + H2O -> AMP + 2 H+ + 2-(2-Carboxy-4-methylthiazol-5-yl)ethyl phosphate  (cytosol)